One subsystem of Staphylococcus aureus RF122 SEED model (ModelSEED/ProjectNotebooks), a genome-scale metabolic model of Staphylococcus aureus RF122: 5 reactions and 3 genes.

- NAD + Glycerate <=> NADH + H+ + Hydroxypyruvate in the cytosol. D-Glycerate:NADP+ 2-oxidoreductase (EC 1.1.1.26), encoded by (peg.2017) or (peg.896).
- NADP + Glycerate <=> NADPH + H+ + Hydroxypyruvate in the cytosol. D-Glycerate:NADP+ 2-oxidoreductase (EC 1.1.1.79), encoded by (peg.2017) or (peg.896).
- H2O + 2-Phosphoglycolate => Phosphate + H+ + Glycolate in the cytosol. 2-Phosphoglycolate phosphohydrolase (EC 3.1.3.18), encoded by peg.19.
- NAD + Glycolate <=> NADH + Glyoxalate + H+ in the cytosol. Glycolate:NAD+ oxidoreductase (EC 1.1.1.26), encoded by (peg.2017) or (peg.896).
- NADP + Glycolate <=> NADPH + Glyoxalate + H+ in the cytosol. Glycolate:NADP+ oxidoreductase (EC 1.1.1.79), encoded by (peg.2017) or (peg.896).

Genes: peg.2017, peg.896, peg.19

Subsystem: Glycolate, glyoxylate interconversions